AGORA2 Escherichia coli KTE112: Drug metabolism
Organism: Escherichia coli KTE112
183 reactions and 3 genes.

1. 1-hydroxy S-ibuprofen beta-glucuronidase (1HIBUP_S_GLCAASE)
   1-hydroxy S-ibuprofen-glucuronide + H2O → 1-hydroxy S-ibuprofen + D-glucuronate + H+  (cytosol)
   Genes: 1169376.3.1931_56.peg

2. 1-OH-midazolam-glucuronide beta-glucuronidase (1HMDGLUC_GLCAASE)
   1-OH-midazolam-glucuronide + H2O → 1-OH-midazolam + D-glucuronate  (cytosol)
   Genes: 1169376.3.1931_56.peg

3. 2-hydroxy-atorvastatin-acyl-glucuronide beta-glucuronidase (2HATVACIDGLUC_GLCAASE)
   2-hydroxy-atorvastatin-acyl-glucuronide + H2O → 2-hydroxy-atorvastatin-acid / ortho-hydroxy-atorvastatin acid + D-glucuronate + H+  (cytosol)
   Genes: 1169376.3.1931_56.peg

4. 2-hydroxy-atorvastatin-lactone-glucuronide beta-glucuronidase (2HATVLACGLUC_GLCAASE)
   2-hydroxy-atorvastatin-lactone-glucuronide + H2O → 2-hydroxy-atorvastatin-lactone / ortho-hydroxy-atorvastatin lactone + D-glucuronate  (cytosol)
   Genes: 1169376.3.1931_56.peg

5. 2-hydroxy-S-ibuprofen beta-glucuronidase (2HIBUP_S_GLCAASE)
   2-hydroxy S-ibuprofen-glucuronide + H2O → 2-hydroxy-S-ibuprofen + D-glucuronate + H+  (cytosol)
   Genes: 1169376.3.1931_56.peg

6. 2-Hydroxy Carbamazepine Glucuronide beta-glucuronidase (2OH_CBZ_GLC_GLCAASE)
   2-Hydroxy Carbamazepine Glucuronide + H2O → 2-Hydroxycarbamazepine + D-glucuronate  (cytosol)
   Genes: 1169376.3.1931_56.peg

7. 2-Hydroxymetronidazole Glucuronide beta-glucuronidase (2OH_MTZ_GLC_GLCAASE)
   2-Hydroxymetronidazole Glucuronide + H2O → 2-Hydroxymetronidazole + D-glucuronate  (cytosol)
   Genes: 1169376.3.1931_56.peg

8. 3-hydroxy S-ibuprofen beta-glucuronidase (3HIBUP_S_GLCAASE)
   3-hydroxy S-ibuprofen-glucuronide + H2O → 3-hydroxy S-ibuprofen + D-glucuronate + H+  (cytosol)
   Genes: 1169376.3.1931_56.peg

9. 3-Hydroxy Carbamazepine Glucuronide beta-glucuronidase (3OH_CBZ_GLC_GLCAASE)
   3-Hydroxy Carbamazepine Glucuronide + H2O → 3-Hydroxycarbamazepine + D-glucuronate  (cytosol)
   Genes: 1169376.3.1931_56.peg

10. 3-Hydroxydesloratadine Glucuronide beta-glucuronidase (3OH_DLOR_GLC_GLCAASE)
   3-Hydroxydesloratadine Glucuronide + H2O → 3-Hydroxydesloratadine + D-glucuronate  (cytosol)
   Genes: 1169376.3.1931_56.peg

11. 3-Hydroxy N-Desethylamiodarone Glucuronide (3-Hydroxy_MDEA_Glc) (M15) beta-glucuronidase (3OH_MDEA_GLC_GLCAASE)
   3-Hydroxy N-Desethylamiodarone Glucuronide (3-Hydroxy_MDEA_Glc) (M15) + H2O → 3-Hydroxy N-Desethylamiodarone (3-Hydroxy_MDEA) (M8) + D-glucuronate  (cytosol)
   Genes: 1169376.3.1931_56.peg

12. 3-Hydroxymorphinan O-Glucuronide beta-glucuronidase (3OH_MXN_GLC_GLCAASE)
   3-Hydroxymorphinan O-Glucuronide + H2O → 3-Hydroxymorphinan + D-glucuronate  (cytosol)
   Genes: 1169376.3.1931_56.peg

13. 4-Dehydroxytempol 1-O-Glucuronide beta-glucuronidase (4DH_TPNO_1GLC_GLCAASE)
   4-Dehydroxytempol 1-O-Glucuronide + H2O → 4-Dehydroxytempol + D-glucuronate + H+  (cytosol)
   Genes: 1169376.3.1931_56.peg

14. 4-OH-midazolam-glucuronide beta-glucuronidase (4HMDGLUC_GLCAASE)
   4-OH-midazolam-glucuronide + H2O → 4-OH-midazolam + D-glucuronate  (cytosol)
   Genes: 1169376.3.1931_56.peg

15. 4-Hydroxydiclofenac Glucuronide beta-glucuronidase (4OH_DCF_GLC_GLCAASE)
   4-Hydroxydiclofenac Glucuronide + H2O → 4-Hydroxydiclofenac + D-glucuronate + H+  (cytosol)
   Genes: 1169376.3.1931_56.peg

16. 4-Hydroxybenzyl Ketoprofen Glucuronide beta-glucuronidase (4OH_KP_GLC_GLCAASE)
   4-Hydroxybenzyl Ketoprofen Glucuronide + H2O → 4-Hydroxybenzyl Ketoprofen + D-glucuronate + H+  (cytosol)
   Genes: 1169376.3.1931_56.peg

17. 4-Hydroxy Levamisole Glucuronide beta-glucuronidase (4OH_LEVOLE_GLC_GLCAASE)
   4-Hydroxy Levamisole Glucuronide + H2O → 4-Hydroxy Levamisole (M1) + D-glucuronate  (cytosol)
   Genes: 1169376.3.1931_56.peg

18. 4-Hydroxymethamphetamine Glucuronide beta-glucuronidase (4OH_METH_GLC_GLCAASE)
   4-Hydroxymethamphetamine Glucuronide + H2O → 4-Hydroxymethamphetamine + D-glucuronate + H+  (cytosol)
   Genes: 1169376.3.1931_56.peg

19. 4-Hydroxypropranolol Glucuronide beta-glucuronidase (4OH_PROPL_GLC_GLCAASE)
   4-Hydroxypropranolol Glucuronide + H2O → 4-Hydroxypropanolol + D-glucuronate  (cytosol)
   Genes: 1169376.3.1931_56.peg

20. 4-Hydroxy Triazolam Glucuronide beta-glucuronidase (4OH_TRZ_GLC_GLCAASE)
   4-Hydroxy Triazolam Glucuronide + H2O → 4-Hydroxytriazolam + D-glucuronate  (cytosol)
   Genes: 1169376.3.1931_56.peg

21. 4-Hydroxyvoriconazole Glucuronide beta-glucuronidase (4OH_VCZ_GLC_GLCAASE)
   4-Hydroxyvoriconazole Glucuronide + H2O → 4-Hydroxyvoriconazole + D-glucuronate + H+  (cytosol)
   Genes: 1169376.3.1931_56.peg

22. 5-hydroxy-fluvastatin-glucuronide beta-glucuronidase (5OHFVSGLU_GLCAASE)
   5-hydroxy-fluvastatin-glucuronide + H2O → 5-hydroxy-fluvastatin + D-glucuronate  (cytosol)
   Genes: 1169376.3.1931_56.peg

23. 5-Hydroxy-Sulfapyridine-O-Glucuronide beta-glucuronidase (5OH_SULFP_GLC_GLCAASE)
   5-Hydroxy-Sulfapyridine-O-Glucuronide + H2O → 5-Hydroxy-Sulfapyridine + D-glucuronate + H+  (cytosol)
   Genes: 1169376.3.1931_56.peg

24. 6-beta-OH-gliclazide-glucuronide beta-glucuronidase (6BHGLZGLC_GLCAASE)
   6-beta-OH-gliclazide-glucuronide + H2O → 6-beta-OH-gliclazide + D-glucuronate  (cytosol)
   Genes: 1169376.3.1931_56.peg

25. 6-hydroxy-fluvastatin-glucuronide beta-glucuronidase (6OHFVSGLU_GLCAASE)
   6-hydroxy-fluvastatin-glucuronide + H2O → 6-hydroxy-fluvastatin + D-glucuronate  (cytosol)
   Genes: 1169376.3.1931_56.peg

26. 7-beta-OH-gliclazide beta-glucuronidase (7BHGLZ_GLCAASE)
   7-beta-OH-gliclazide-glucuronide + H2O → 7-beta-OH-gliclazide + D-glucuronate  (cytosol)
   Genes: 1169376.3.1931_56.peg

27. 7-hydroxy-Efavirenz Glucuronide beta-glucuronidase (7OH_EFV_GLC_GLCAASE)
   7-hydroxy-Efavirenz Glucuronide + H2O → 7-hydroxy-Efavirenz + D-glucuronate + H+  (cytosol)
   Genes: 1169376.3.1931_56.peg

28. 8 14-Dihydroxyefavirenz Glucuronide beta-glucuronidase (814DIOH_EFV_GLC_GLCAASE)
   8,14-Dihydroxyefavirenz Glucuronide + H2O → 8,14-Dihydroxyefavirenz + D-glucuronate + H+  (cytosol)
   Genes: 1169376.3.1931_56.peg

29. 8-hydroxy-Efavirenz Glucuronide beta-glucuronidase (8OH_EFV_GLC_GLCAASE)
   8-hydroxy-Efavirenz Glucuronide + H2O → 8-hydroxy-Efavirenz + D-glucuronate + H+  (cytosol)
   Genes: 1169376.3.1931_56.peg

30. 5-aminosalicylic acid acetylation (AC5ASAc)
   5-Aminosalicylic Acid (Mesalamine) + Acetyl-CoA → N-Acetyl-5-Aminosalicylic Acid + CoA  (cytosol)
   Genes: 1169376.3.1703_48.peg

31. Acetaminophen glucuronide beta-glucuronidase (ACMPGLU_GLCAASE)
   Acetaminophen glucuronide + H2O → acetaminophen/ paracetamol + D-glucuronate  (cytosol)
   Genes: 1169376.3.1931_56.peg

32. Acetaminophen Glucuronide beta-glucuronidase (ACMP_GLC_GLCAASE)
   Acetaminophen Glucuronide + H2O → acetaminophen/ paracetamol + D-glucuronate  (cytosol)
   Genes: 1169376.3.1931_56.peg

33. Acetyl 4-Aminobenzoylglycine Glucuronide beta-glucuronidase (AC_AMN_B_GLY_GLC_GLCAASE)
   Acetyl 4-Aminobenzoylglycine Glucuronide + H2O → Acetyl 4-Aminobenzoylglycine + D-glucuronate  (cytosol)
   Genes: 1169376.3.1931_56.peg

34. Glycerone Phosphate Phosphohydrolase (Fostamatinib), periplasmatic (ALKP_R788epp)
   O2 [periplasm] + R788 (Fostamatinib) [periplasm] → CO2 [periplasm] + H+ [cytosol] + phosphate [cytosol] + R406 [periplasm]

35. 4-Hydroxyalprazolam Glucuronide beta-glucuronidase (ALPZ_4OH_GLC_GLCAASE)
   4-Hydroxyalprazolam Glucuronide + H2O → 4-Hydroxyalprazolam + D-glucuronate  (cytosol)
   Genes: 1169376.3.1931_56.peg

36. Alpha-Hydroxyalprazolam Glucuronide beta-glucuronidase (ALPZ_AOH_GLC_GLCAASE)
   Alpha-Hydroxyalprazolam Glucuronide + H2O → Alpha-Hydroxyalprazolam + D-glucuronate  (cytosol)
   Genes: 1169376.3.1931_56.peg

37. Desmethylalfentanil Glucuronide (AM14 Glucuronide) beta-glucuronidase (AM14_GLC_GLCAASE)
   Desmethylalfentanil Glucuronide (AM14 Glucuronide) + H2O → Desmethylalfentanil (AM14) + D-glucuronate + H+  (cytosol)
   Genes: 1169376.3.1931_56.peg

38. AM1c-glucuronide (cyclosporine) beta-glucuronidase (AM1CGLC_GLCAASE)
   AM1c-glucuronide (cyclosporine) + H2O → AM1c (cyclosporine) + D-glucuronate  (cytosol)
   Genes: 1169376.3.1931_56.peg

39. N-(4-Hydroxyphenyl)Propanamide Glucuronide (AM5 Glucuronide) beta-glucuronidase (AM5_GLC_GLCAASE)
   N-(4-Hydroxyphenyl)Propanamide Glucuronide (AM5 Glucuronide) + H2O → N-(4-Hydroxyphenyl)Propanamide (AM5) + D-glucuronate + H+  (cytosol)
   Genes: 1169376.3.1931_56.peg

40. Desmethylnoralfentanil Glucuronide (AM6 Glucuronide) beta-glucuronidase (AM6_GLC_GLCAASE)
   Desmethylnoralfentanil Glucuronide (AM6 Glucuronide) + H2O → Desmethylnoralfentanil (AM6) + D-glucuronate + H+  (cytosol)
   Genes: 1169376.3.1931_56.peg

41. Carboxylamiodarone Glucuronide (M19) beta-glucuronidase (AMIO_C_GLC_GLCAASE)
   Carboxylamiodarone Glucuronide (M19) + H2O → Carboxylamiodarone (M12) + D-glucuronate + H+  (cytosol)
   Genes: 1169376.3.1931_56.peg

42. Amiodarone Glucuronide (M16) beta-glucuronidase (AMIO_GLC_GLCAASE)
   Amiodarone Glucuronide (M16) + H2O → Amiodarone + D-glucuronate + H+  (cytosol)
   Genes: 1169376.3.1931_56.peg

43. Amantadine M6 Glucuronide beta-glucuronidase (AMNTD_M6_GLC_GLCAASE)
   Amantadine M6 Glucuronide + H2O → Oxidation Product Of M3 M6 + D-glucuronate  (cytosol)
   Genes: 1169376.3.1931_56.peg

44. 4-Aminobenzoylglycine Glucuronide beta-glucuronidase (AMN_B_GLY_GLC_GLCAASE)
   4-Aminobenzoylglycine Glucuronide + H2O → 4-Aminobenzoylglycine + D-glucuronate  (cytosol)
   Genes: 1169376.3.1931_56.peg

45. atorvastatin-acyl-glucuronide / G2 beta-glucuronidase (ATVACYLGLUC_GLCAASE)
   atorvastatin-acyl-glucuronide / G2 → atorvastatin-lactone + D-glucuronate  (cytosol)
   Genes: 1169376.3.1931_56.peg

46. atorvastatin-ether-glucuronide -G1 beta-glucuronidase (ATVETHGLUC_GLCAASE)
   atorvastatin-ether-glucuronide -G1 + 2 H2O → atorvastatin-acid + 2 D-glucuronate  (cytosol)
   Genes: 1169376.3.1931_56.peg

47. atorvastatin-lactone-ether-glucuronide / G3 beta-glucuronidase (ATVLACGLUC_GLCAASE)
   atorvastatin-lactone-ether-glucuronide / G3 + H2O → atorvastatin-lactone + D-glucuronate  (cytosol)
   Genes: 1169376.3.1931_56.peg

48. Bis-(P-Hydroxy-Phenyl)-Pyridyl-2-Methane Glucuronide beta-glucuronidase (BHPM_GLC_GLCAASE)
   Bis-(P-Hydroxy-Phenyl)-Pyridyl-2-Methane Glucuronide + H2O → (Bis-(P-Hydroxyphenyl)-Pyridyl-2-Methane + D-glucuronate + H+  (cytosol)
   Genes: 1169376.3.1931_56.peg

49. BILR M10 beta-glucuronidase (BILR_M10_GLCAASE)
   BILR M10 + H2O → BILR 355 + D-glucuronate + H+  (cytosol)
   Genes: 1169376.3.1931_56.peg

50. BILR M12 beta-glucuronidase (BILR_M12_GLCAASE)
   BILR M12 + H2O → BILR M7 + D-glucuronate + H+  (cytosol)
   Genes: 1169376.3.1931_56.peg

51. BILR M15 beta-glucuronidase (BILR_M15_GLCAASE)
   BILR M15 + H2O → BILR M14 + D-glucuronate + H+  (cytosol)
   Genes: 1169376.3.1931_56.peg

52. BILR M16 beta-glucuronidase (BILR_M16_GLCAASE)
   BILR M16 + H2O → BILR 355 + D-glucuronate + H+  (cytosol)
   Genes: 1169376.3.1931_56.peg

53. Bosentan Glucuronide beta-glucuronidase (BSN_GLC_GLCAASE)
   Bosentan Glucuronide + H2O → Bosentan + D-glucuronate + H+  (cytosol)
   Genes: 1169376.3.1931_56.peg

54. Benzoic Acid Glucuronide beta-glucuronidase (BZ_GLC_GLCAASE)
   Benzoic Acid Glucuronide + H2O → benzoate + D-glucuronate + H+  (cytosol)
   Genes: 1169376.3.1931_56.peg

55. Chloramphenicol Microbiota nitroreduction, periplasmatic (CAP_NRepp)
   Chloramphenicol [periplasm] + H+ [cytosol] + NADPH [cytosol] ⇌ H2O [cytosol] + NADP+ [cytosol] + Nitrosochloramphenicol [periplasm]

56. S-carboxy ibuprofen beta-glucuronidase (CARIBUP_S_GLCAASE)
   S-carboxy ibuprofen glucuronide + H2O → S-carboxy ibuprofen + D-glucuronate + H+  (cytosol)
   Genes: 1169376.3.1931_56.peg

57. Carbamazepine Glucuronide beta-glucuronidase (CBZ_GLC_GLCAASE)
   Carbamazepine Glucuronide + H2O → Carbamazepine + D-glucuronate  (cytosol)
   Genes: 1169376.3.1931_56.peg

58. Cytochrome Cbb3 oxidase (Ubiquinol), periplasmatic (CCOuqpp)
   4 H+ [cytosol] + 0.5 O2 [cytosol] + Ubiquinol-8 [cytosol] → H2O [cytosol] + 4 H+ [periplasm] + Ubiquinone-8 [cytosol]

59. CD6168 Glucuronide beta-glucuronidase (CD6168_GLC_GLCAASE)
   CD6168 Glucuronide + H2O → CD6168 + D-glucuronate + 2 H+  (cytosol)
   Genes: 1169376.3.1931_56.peg

60. Chloramphenicol 3-Glucuronide beta-glucuronidase (CHLPHNCL_GLC_GLCAASE)
   Chloramphenicol 3-Glucuronide + H2O → Chloramphenicol + D-glucuronate  (cytosol)
   Genes: 1169376.3.1931_56.peg

61. Carboxycelecoxib Glucuronide beta-glucuronidase (CLCXB_C_GLC_GLCAASE)
   Carboxycelecoxib Glucuronide + H2O → Carboxycelecoxib + D-glucuronate + H+  (cytosol)
   Genes: 1169376.3.1931_56.peg

62. Celecoxib Glucuronide beta-glucuronidase (CLCXB_GLC_GLCAASE)
   Celecoxib Glucuronide + H2O → Celecoxib + D-glucuronate  (cytosol)
   Genes: 1169376.3.1931_56.peg

63. Clopidogrel Acyl-Beta-D-Glucuronide beta-glucuronidase (CLOBI_GLC_GLCAASE)
   Clopidogrel Acyl-Beta-D-Glucuronide + H2O → Clopidogrel Carboxylic Acid + D-glucuronate  (cytosol)
   Genes: 1169376.3.1931_56.peg

64. cerivastatin-M1-glucuronide beta-glucuronidase (CVM1GLUC_GLCAASE)
   cerivastatin-M1-glucuronide + H2O → cerivastatin-M1 + D-glucuronate  (cytosol)
   Genes: 1169376.3.1931_56.peg

65. cerivastatin-M23-glucuronide beta-glucuronidase (CVM23GLUC_GLCAASE)
   cerivastatin-M23-glucuronide + H2O → cerivastatin-M23 + D-glucuronate  (cytosol)
   Genes: 1169376.3.1931_56.peg

66. Clonazepam Microbiota nitroreduction, periplasmatic (CZP_NRepp)
   Clonazepam [periplasm] + 3 H+ [cytosol] + 3 NADPH [cytosol] ⇌ 7-Aminoclonazepam [periplasm] + 2 H2O [cytosol] + 3 NADP+ [cytosol]

67. Deaminated Amiodarone Glucuronide (M14) beta-glucuronidase (DAA_GLC_GLCAASE)
   Deaminated Amiodarone Glucuronide (M14) + H2O → Deaminated Amiodarone (M5) + D-glucuronate  (cytosol)
   Genes: 1169376.3.1931_56.peg

68. Diclofenac Acyl Glucuronide beta-glucuronidase (DCF_GLC_GLCAASE)
   Diclofenac Acyl Glucuronide + H2O → Diclofenac + D-glucuronate + H+  (cytosol)
   Genes: 1169376.3.1931_56.peg

69. Di-N-Desethylamiodarone Glucuronide Conjugate (DDEA_Glc) beta-glucuronidase (DDEA_GLC_GLCAASE)
   Di-N-Desethylamiodarone Glucuronide Conjugate (DDEA_Glc) + H2O → Di-N-Desethylamiodarone (DDEA) + D-glucuronate  (cytosol)
   Genes: 1169376.3.1931_56.peg

70. Desmethylastemozole Glucuronide beta-glucuronidase (DES_ASTZL_GLC_GLCAASE)
   Desmethylastemozole Glucuronide + H2O → Desmethylastemizole + D-glucuronate  (cytosol)
   Genes: 1169376.3.1931_56.peg

71. Digoxin 16-Glucuronide beta-glucuronidase (DIGOXIN_GLC_GLCAASE)
   Digoxin 16-Glucuronide + H2O → Digoxin + D-glucuronate + H+  (cytosol)
   Genes: 1169376.3.1931_56.peg

72. Deleobuvir Glucuronide beta-glucuronidase (DLB_GLC_GLCAASE)
   Deleobuvir Glucuronide + H2O → Deleobuvir + D-glucuronate + 2 H+  (cytosol)
   Genes: 1169376.3.1931_56.peg

73. Donepezil Metabolite M11 beta-glucuronidase (DNPZ_M11_GLCAASE)
   Donepezil Metabolite M11 + H2O → 6-O-Desmethyldonepezil + D-glucuronate  (cytosol)
   Genes: 1169376.3.1931_56.peg

74. Donepezil Metabolite M12 beta-glucuronidase (DNPZ_M12_GLCAASE)
   Donepezil Metabolite M12 + H2O → 5-O-Desmethyl Donepezil + D-glucuronate  (cytosol)
   Genes: 1169376.3.1931_56.peg

75. Donepezil Metabolite M13 beta-glucuronidase (DNPZ_M13_GLCAASE)
   Donepezil Metabolite M13 + H2O → Donepezil Metabolite M9 + D-glucuronate  (cytosol)
   Genes: 1169376.3.1931_56.peg

76. Donepezil Metabolite M14 beta-glucuronidase (DNPZ_M14_GLCAASE)
   Donepezil Metabolite M14 + H2O → Donepezil Metabolite M9 + D-glucuronate  (cytosol)
   Genes: 1169376.3.1931_56.peg

77. Etravarine Dihydroxylated Glucuronide beta-glucuronidase (DOH_ETR_GLC_GLCAASE)
   Etravarine Dihydroxylated Glucuronide + H2O → Etravarine Dihydroxylated (M4, M5, M6) + D-glucuronate + H+  (cytosol)
   Genes: 1169376.3.1931_56.peg

78. Dihydroxyvoriconazole Glucuronide beta-glucuronidase (DOH_VCZ_GLC_GLCAASE)
   Dihydroxyvoriconazole Glucuronide + H2O → Dihydroxyvoriconazole + D-glucuronate + H+  (cytosol)
   Genes: 1169376.3.1931_56.peg

79. Dextrorphan O-Glucuronide beta-glucuronidase (DXO_GLC_GLCAASE)
   Dextrorphan O-Glucuronide + H2O → Dextrorphan + D-glucuronate + H+  (cytosol)
   Genes: 1169376.3.1931_56.peg

80. Efavirenz Glucuronide beta-glucuronidase (EFV_GLC_GLCAASE)
   Efavirenz Glucuronide + H2O → Efavirenz + D-glucuronate + H+  (cytosol)
   Genes: 1169376.3.1931_56.peg

81. Eltrombopag Glucuronide (M2) beta-glucuronidase (ELTR_GLC_GLCAASE)
   Eltrombopag Glucuronide (M2) + H2O → Eltrombopag + D-glucuronate + H+  (cytosol)
   Genes: 1169376.3.1931_56.peg

82. Eltrombopag M4 (Glucuronide Conjugate) beta-glucuronidase (ELTR_M4_GLCAASE)
   Eltrombopag M4 (Glucuronide Conjugate) + H2O → D-glucuronate + H+ + Sb_Y (Intermediate Of M4)  (cytosol)
   Genes: 1169376.3.1931_56.peg

83. Estradiol-17-glucuronide beta-glucuronidase (ESTRADIOLGLC_GLCAASE)
   17beta-estradiol 3-glucosiduronic acid + H2O → Estradiol c + D-glucuronate + H+  (cytosol)
   Genes: 1169376.3.1931_56.peg

84. Estriol-16-glucuronide beta-glucuronidase (ESTRIOLGLC_GLCAASE)
   16-Glucuronide-estriol + H2O → Estriol c + D-glucuronate + H+  (cytosol)
   Genes: 1169376.3.1931_56.peg

85. Estrone-3-glucuronide beta-glucuronidase (ESTRONEGLC_GLCAASE)
   estrone 3-glucosiduronic acid + H2O → Estrone cytosol + D-glucuronate + H+  (cytosol)
   Genes: 1169376.3.1931_56.peg

86. Ezetimibe Glucuronide beta-glucuronidase (EZTMB_GLC_GLCAASE)
   Ezetimibe Glucuronide + H2O → Ezetimibe + D-glucuronate  (cytosol)
   Genes: 1169376.3.1931_56.peg

87. Cytosine Deaminase (5-Fluorocytosine) (FCSND)
   5-Fluorocytosine + H2O + H+ → 5-Fluorouracil + Ammonium  (cytosol)
   Genes: 1169376.3.353.peg

88. fluvstatin-glucuronide beta-glucuronidase (FVSGLUC_GLCAASE)
   fluvstatin-glucuronide + H2O → fluvastatin + D-glucuronate  (cytosol)
   Genes: 1169376.3.1931_56.peg

89. des-isopropyl-dihydro-fluvastatin-tetranor-glucuronide beta-glucuronidase (FVSTETGLU_GLCAASE)
   des-isopropyl-dihydro-fluvastatin-tetranor-glucuronide + H2O → des-isopropyl-dihydro-fluvastatin-tetranor + D-glucuronate  (cytosol)
   Genes: 1169376.3.1931_56.peg

90. Galantamine Glucuronide beta-glucuronidase (GLTMN_GLC_GLCAASE)
   Galantamine Glucuronide + H2O → D-glucuronate + Galantamine  (cytosol)
   Genes: 1169376.3.1931_56.peg

91. Gemfibrozil 1-O-Beta-Glucuronide beta-glucuronidase (GMFL_GLC_GLCAASE)
   Gemfibrozil 1-O-Beta-Glucuronide + H2O → D-glucuronate + Gemfibrozil + H+  (cytosol)
   Genes: 1169376.3.1931_56.peg

92. M3 Glucuronide beta-glucuronidase (GMFL_MIII_GLC_GLCAASE)
   M3 Glucuronide + H2O → D-glucuronate + Gemfibrozil M3 (Benzoic Acid Metabolite) + H+  (cytosol)
   Genes: 1169376.3.1931_56.peg

93. M2 Glucuronide beta-glucuronidase (GMFL_MII_GLC_GLCAASE)
   M2 Glucuronide + H2O → D-glucuronate + Gemfibrozil M2 (Benzyl Alcohol Metabolite) + H+  (cytosol)
   Genes: 1169376.3.1931_56.peg

94. M1 Glucuronide beta-glucuronidase (GMFL_MI_GLC_GLCAASE)
   M1 Glucuronide + H2O → D-glucuronate + Gemfibrozil M1 (4-Ring Hydroxylated Metabolite) + H+  (cytosol)
   Genes: 1169376.3.1931_56.peg

95. glucuronide-thiomethyl-acetaminophen conjugate beta-glucuronidase (GTACMP_GLCAASE)
   glucuronide-thiomethyl-acetaminophen conjugate + H2O → D-glucuronate + thiomethyl-conjugate-acetaminophen  (cytosol)
   Genes: 1169376.3.1931_56.peg

96. H+/K+ Gastric/Non-Gastric P-ATPase And ABC ATPase, periplasmatic (HKtpp), EC 3.6.3.10, 3.6.3.12
   ATP [cytosol] + H2O [cytosol] + potassium [periplasm] → ADP [cytosol] + H+ [periplasm] + potassium [cytosol] + phosphate [cytosol]

97. Hesperetin 3 7-Diglucuronide beta-glucuronidase (HST_37_DIGLC_GLCAASE)
   H2O + Hesperetin 3,7-Diglucuronide → D-glucuronate + Hesperetin 7-O-Glucuronide (Aglycone Of Hesperidin)  (cytosol)
   Genes: 1169376.3.1931_56.peg

98. Hesperetin 7-O-Glucuronide (Aglycone Of Hesperidin) beta-glucuronidase (HST_7_GLC_GLCAASE)
   H2O + Hesperetin 7-O-Glucuronide (Aglycone Of Hesperidin) → D-glucuronate + Hesperetin  (cytosol)
   Genes: 1169376.3.1931_56.peg

99. Hesperetin 3 7-Diglucuronide beta-glucuronidase (HST_37_DIGLC_GLCAASE2)
   H2O + Hesperetin 3,7-Diglucuronide → D-glucuronate + Hesperetin 3-O-Glucuronide (Aglycone Of Hesperidin)  (cytosol)
   Genes: 1169376.3.1931_56.peg

100. Hesperetin 3-O-Glucuronide (Aglycone Of Hesperidin) beta-glucuronidase (HST_3_GLC_GLCAASE)
   H2O + Hesperetin 3-O-Glucuronide (Aglycone Of Hesperidin) → D-glucuronate + Hesperetin  (cytosol)
   Genes: 1169376.3.1931_56.peg

101. Hesperetin 3-O-Glucuronide 7-Sulfate beta-glucuronidase (HST_3GLC_7S_GLCAASE)
   H2O + Hesperetin 3-O-Glucuronide 7-Sulfate → D-glucuronate + H+ + Hesperetin 7-O-Sulfate  (cytosol)
   Genes: 1169376.3.1931_56.peg

102. Hesperetin 7-O-Glucuronide 3-Sulfate beta-glucuronidase (HST_7GLC_3S_GLCAASE)
   H2O + Hesperetin 7-O-Glucuronide 3-Sulfate → D-glucuronate + H+ + Hesperetin 3-O-Sulfate  (cytosol)
   Genes: 1169376.3.1931_56.peg

103. ibuprofen acyl glucuronide beta-glucuronidase (IBUPGLUC_GLCAASE)
   H2O + ibuprofen acyl glucuronide → D-glucuronate + H+ + ibuprofen-S  (cytosol)
   Genes: 1169376.3.1931_56.peg

104. Indomethacin Glucuronide beta-glucuronidase (IMN_GLC_GLCAASE)
   H2O + Indomethacin Glucuronide → D-glucuronate + H+ + Indomethacin  (cytosol)
   Genes: 1169376.3.1931_56.peg

105. Indanyl Glucuronide M1 beta-glucuronidase (INV_M1_GLCAASE)
   H2O + Indanyl Glucuronide M1 → D-glucuronate + H+ + Indinavir  (cytosol)
   Genes: 1169376.3.1931_56.peg

106. 5-aminosalicylic acid acetylation (ISNZDAc)
   Acetyl-CoA + Isoniazid ⇌ N-Acetylisoniazid + CoA  (cytosol)
   Genes: 1169376.3.1703_48.peg

107. Isosorbide 5-Mononitrate 2-Beta-D-Glucuronide beta-glucuronidase (ISOSORBIDE_5MN_GLC_GLCAASE)
   H2O + Isosorbide 5-Mononitrate 2-Beta-D-Glucuronide → D-glucuronate + Isosorbide 5-Mononitrate  (cytosol)
   Genes: 1169376.3.1931_56.peg

108. Ketoprofen Glucuronide beta-glucuronidase (KPROFEN_GLC_GLCAASE)
   H2O + Ketoprofen Glucuronide → D-glucuronate + H+ + Ketoprofen (2-(3-Benzoylphenyl)Propionic Acid)  (cytosol)
   Genes: 1169376.3.1931_56.peg

109. Losartan-N1-glucuronide beta-glucuronidase (LSTN1GLUC_GLCAASE)
   H2O + Losartan-N1-glucuronide → D-glucuronate + H+ + Losartan  (cytosol)
   Genes: 1169376.3.1931_56.peg

110. Losartan-M4 (glucuronide derivative) beta-glucuronidase (LSTNM4_GLCAASE)
   H2O + Losartan-M4 (glucuronide derivative) → D-glucuronate + H+ + Losartan-E3174/ losartan-M6  (cytosol)
   Genes: 1169376.3.1931_56.peg

111. Losartan-N2-glucuronide / Losartan-M7 beta-glucuronidase (LSTNM7_GLCAASE)
   H2O + Losartan-N2-glucuronide / Losartan-M7 → D-glucuronate + H+ + Losartan  (cytosol)
   Genes: 1169376.3.1931_56.peg

112. Midazolam-glucuronide beta-glucuronidase (MDZGLC_GLCAASE)
   H2O + Midazolam-Glucuronide → D-glucuronate + H+ + Midazolam  (cytosol)
   Genes: 1169376.3.1931_56.peg

113. Midazolam Glucuronide beta-glucuronidase (MDZ_GLC_GLCAASE)
   H2O + Midazolam Glucuronide → D-glucuronate + Midazolam  (cytosol)
   Genes: 1169376.3.1931_56.peg

114. Misonidazole Glucuronide beta-glucuronidase (MISO_GLC_GLCAASE)
   H2O + Misonidazole Glucuronide → D-glucuronate + Misonidazole  (cytosol)
   Genes: 1169376.3.1931_56.peg

115. Morphine 3-Glucuronide beta-glucuronidase (MRPHN_3GLC_GLCAASE)
   H2O + Morphine 3-Glucuronide → D-glucuronate + H+ + Morphine  (cytosol)
   Genes: 1169376.3.1931_56.peg

116. Morphine 6-Glucuronide beta-glucuronidase (MRPHN_6GLC_GLCAASE)
   H2O + Morphine 6-Glucuronide → D-glucuronate + H+ + Morphine  (cytosol)
   Genes: 1169376.3.1931_56.peg

117. Metronidazole Beta-D-Glucuronide beta-glucuronidase (MTZ_GLC_GLCAASE)
   H2O + Metronidazole Beta-D-Glucuronide → D-glucuronate + Metronidazole  (cytosol)
   Genes: 1169376.3.1931_56.peg

118. Nisoldipine (M5) Glucuronide beta-glucuronidase (NSLDP_M5_GLC_GLCAASE)
   H2O + Nisoldipine (M5) Glucuronide → D-glucuronate + H+ + Nisoldipine (M5)  (cytosol)
   Genes: 1169376.3.1931_56.peg

119. Norverapamil Glucuronide beta-glucuronidase (NVERP_GLC_GLCAASE)
   H2O + H+ + Norverapamil Glucuronide → D-glucuronate + Norverapamil  (cytosol)
   Genes: 1169376.3.1931_56.peg

120. beta-glucuronidase reaction product export Norverapamil, periplasmatic (NVERPtepp)
   Norverapamil [cytosol] → Norverapamil [periplasm]

121. Nitrazepam Microbiota nitroreduction, periplasmatic (NZP_NRepp)
   3 H+ [periplasm] + 3 NADPH [cytosol] + Nitrazepam, Benzalin, Neozepam [periplasm] ⇌ 7-Amino Nitrozepam [periplasm] + 2 H2O [periplasm] + 3 NADP+ [cytosol]

122. N-Hydroxylated Phenacetin Glucuronide beta-glucuronidase (N_OH_PHTN_GLC_GLCAASE)
   N-Hydroxylated Phenacetin Glucuronide + H2O → N-Hydroxylated Phenacetin + D-glucuronate  (cytosol)
   Genes: 1169376.3.1931_56.peg

123. O-Desmethylepigalantamine Glucuronide beta-glucuronidase (ODSM_EGLTMN_GLC_GLCAASE)
   H2O + O-Desmethylepigalantamine Glucuronide → D-glucuronate + O-Desmethylepigalantamine  (cytosol)
   Genes: 1169376.3.1931_56.peg

124. O-Desmethylgalantamine Glucuronide beta-glucuronidase (ODSM_GLTMN_GLC_GLCAASE)
   H2O + O-Desmethylgalantamine Glucuronide → D-glucuronate + O-Desmethylgalantamine  (cytosol)
   Genes: 1169376.3.1931_56.peg

125. Etravarine Monohydroxylated Glucuronide (M7) beta-glucuronidase (OH_ETR_GLC_GLCAASE)
   H2O + Etravarine Monohydroxylated Glucuronide (M7) → D-glucuronate + H+ + Etravarine Monohydroxylated (M1, M2, M3)  (cytosol)
   Genes: 1169376.3.1931_56.peg

126. Phenobarbital O-Glucuronide beta-glucuronidase (OH_PBL_GLC_GLCAASE)
   H2O + Phenobarbital O-Glucuronide → D-glucuronate + P-Hydroxyphenobarbital  (cytosol)
   Genes: 1169376.3.1931_56.peg

127. 3-(3-Hydroxyphenyl)Propionate Glucuronide beta-glucuronidase (PHPPA_GLC_GLCAASE)
   H2O + 3-(3-Hydroxyphenyl)Propionate Glucuronide → D-glucuronate + p-hydroxyphenylpropionic acid  (cytosol)
   Genes: 1169376.3.1931_56.peg

128. Phenacetin Glucuronide beta-glucuronidase (PHTN_GLC_GLCAASE)
   H2O + Phenacetin Glucuronide → N-Hydroxylated Phenacetin + D-glucuronate  (cytosol)
   Genes: 1169376.3.1931_56.peg

129. Probenecid Acyl Beta-D-Glucuronide beta-glucuronidase (PROB_GLC_GLCAASE)
   H2O + Probenecid Acyl Beta-D-Glucuronide → D-glucuronate + H+ + Probenecid  (cytosol)
   Genes: 1169376.3.1931_56.peg

130. Prontosil Glucuronide beta-glucuronidase (PRONT_GLC_GLCAASE)
   H2O + Prontosil Glucuronide → D-glucuronate + Prontosil  (cytosol)
   Genes: 1169376.3.1931_56.peg

131. Propranolol Glucuronide beta-glucuronidase (PROPL_GLC_GLCAASE)
   H2O + Propranolol Glucuronide → D-glucuronate + Propranolol  (cytosol)
   Genes: 1169376.3.1931_56.peg

132. Paroxetine Mii Glucuronide beta-glucuronidase (PRX_MII_GLC_GLCAASE)
   H2O + Paroxetine Mii Glucuronide → D-glucuronate + H+ + Paroxetine Mii  (cytosol)
   Genes: 1169376.3.1931_56.peg

133. Paroxetine Mi Glucuronide beta-glucuronidase (PRX_MI_GLC_GLCAASE)
   H2O + Paroxetine Mi Glucuronide → D-glucuronate + H+ + Paroxetine Mi  (cytosol)
   Genes: 1169376.3.1931_56.peg

134. pitavastatin-glucuronide beta-glucuronidase (PTVSTGLUC_GLCAASE)
   2 H2O + pitavastatin-glucuronide → 2 D-glucuronate + 2 H+ + pitavastatin  (cytosol)
   Genes: 1169376.3.1931_56.peg

135. pravastatin glucuronide beta-glucuronidase (PVSGLUC_GLCAASE)
   H2O + pravastatin glucuronide → D-glucuronate + pravastatin  (cytosol)
   Genes: 1169376.3.1931_56.peg

136. Lactam N-Glucuronide Of R406 beta-glucuronidase (R406_GLC_GLCAASE)
   H2O + Lactam N-Glucuronide Of R406 → D-glucuronate + H+ + R406  (cytosol)
   Genes: 1169376.3.1931_56.peg

137. Glucuronide R529 beta-glucuronidase (R529_GLC_GLCAASE)
   H2O + Glucuronide R529 → D-glucuronate + H+ + R529  (cytosol)
   Genes: 1169376.3.1931_56.peg

138. Regorafenib-glucuronide beta-glucuronidase (REGFNB_GLC_GLCAASE)
   H2O + regorafenib-N-ß-glucuronide → D-glucuronate + H+ + Regorafenib  (cytosol)
   Genes: 1169376.3.1931_56.peg

139. Repaglinide Acyl-Beta-D-Glucuronide beta-glucuronidase (REP_GLC_GLCAASE)
   H2O + Repaglinide Acyl-Beta-D-Glucuronide → D-glucuronate + H+ + Repaglinide  (cytosol)
   Genes: 1169376.3.1931_56.peg

140. SKF 104557 Carbamyl Glucuronide beta-glucuronidase (RPN_104557_CB_GLC_GLCAASE)
   H2O + SKF 104557 Carbamyl Glucuronide → CO2 + D-glucuronate + H+ + SKF 104557 (N-Despropyl Ropinirole)  (cytosol)
   Genes: 1169376.3.1931_56.peg

141. SKF 96990 Glucuronide beta-glucuronidase (RPN_96990_GLC_GLCAASE)
   H2O + SKF 96990 Glucuronide → D-glucuronate + SKF 96990  (cytosol)
   Genes: 1169376.3.1931_56.peg

142. SKF 89124 Glucuronide beta-glucuronidase (RPN_OH_GLC_GLCAASE)
   H2O + SKF 89124 Glucuronide → D-glucuronate + Hydroxy Ropinirole  (cytosol)
   Genes: 1169376.3.1931_56.peg

143. rosuvastatin-glucuronide beta-glucuronidase (RSVGLUC_GLCAASE)
   2 H2O + rosuvastatin-glucuronide → 2 D-glucuronate + 2 H+ + rosuvastatin  (cytosol)
   Genes: 1169376.3.1931_56.peg

144. R-6-Hydroxywarfarin Glucuronate beta-glucuronidase (R_6OH_WARF_GLC_GLCAASE)
   R-6-Hydroxywarfarin Glucuronate + H2O → R-6-Hydroxywarfarin + D-glucuronate + 2 H+  (cytosol)
   Genes: 1169376.3.1931_56.peg

145. R-7-Hydroxy Warfarin Glucuronate beta-glucuronidase (R_7OH_WARF_GLC_GLCAASE)
   R-7-Hydroxy Warfarin Glucuronate + H2O → R-7-Hydroxywarfarin + D-glucuronate + 2 H+  (cytosol)
   Genes: 1169376.3.1931_56.peg

146. R-8-Hydroxywarfarin Glucuronate beta-glucuronidase (R_8OH_WARF_GLC_GLCAASE)
   R-8-Hydroxywarfarin Glucuronate + H2O → R-8-Hydroxywarfarin + D-glucuronate + 2 H+  (cytosol)
   Genes: 1169376.3.1931_56.peg

147. SCH 488128 beta-glucuronidase (SCH_488128_GLCAASE)
   H2O + SCH 488128 → Ezetimibe + D-glucuronate  (cytosol)
   Genes: 1169376.3.1931_56.peg

148. SCH 57871 Glucuronide beta-glucuronidase (SCH_57871_GLC_GLCAASE)
   H2O + SCH 57871 Glucuronide → D-glucuronate + SCH 57871  (cytosol)
   Genes: 1169376.3.1931_56.peg

149. Selenate reductase (2-demethylmenaquinone), periplasmatic (SELRdmqpp)
   2-Demethylmenaquinol 8 [cytosol] + selenate [periplasm] → 2-Demethylmenaquinone 8 [cytosol] + H2O [periplasm] + selenite [periplasm]

150. Selenate reductase (Menaquinol), periplasmatic (SELRmqpp)
   Menaquinol 8 [cytosol] + selenate [periplasm] → H2O [periplasm] + Menaquinone 8 [cytosol] + selenite [periplasm]

151. Nw 1689 Acyl Glucuronide beta-glucuronidase (SFND_1689_GLC_GLCAASE)
   H2O + Nw 1689 Acyl Glucuronide → D-glucuronate + H+ + Nw 1689 (N-Dealkylated Safinamide)  (cytosol)
   Genes: 1169376.3.1931_56.peg

152. Sulfathiazole Glucuronide beta-glucuronidase (SFTZ_GLC_GLCAASE)
   H2O + Sulfathiazole Glucuronide → D-glucuronate + Sulfathiazole  (cytosol)
   Genes: 1169376.3.1931_56.peg

153. simvastatin-acyl-glucuronide beta-glucuronidase (SIMVGLUC_GLCAASE)
   H2O + simvastatin-acyl-glucuronide → D-glucuronate + H+ + simvastatin dihydroxy acid form  (cytosol)
   Genes: 1169376.3.1931_56.peg

154. 2-Sulfamoylacetylphenol Glucuronide beta-glucuronidase (SMAP_GLC_GLCAASE)
   H2O + 2-Sulfamoylacetylphenol Glucuronide → D-glucuronate + H+ + 2-Sulfamoylacetylphenol  (cytosol)
   Genes: 1169376.3.1931_56.peg

155. SN38 glucuronide beta-glucuronidase (SN38G_GLCAASE)
   H2O + SN38 glucuronide → D-glucuronate + H+ + SN-38  (cytosol)
   Genes: 1169376.3.1931_56.peg

156. Sulfinpyrazone Glucuronide beta-glucuronidase (SPZ_GLC_GLCAASE)
   H2O + Sulfinpyrazone Glucuronide → D-glucuronate + Sulfinpyrazone  (cytosol)
   Genes: 1169376.3.1931_56.peg

157. Sulfinpyrazone Sulfone Glucuronide beta-glucuronidase (SPZ_SFN_GLC_GLCAASE)
   H2O + Sulfinpyrazone Sulfone Glucuronide → D-glucuronate + Sulfinpyrazone Sulfone  (cytosol)
   Genes: 1169376.3.1931_56.peg

158. Sitagliptin M3 (Ether Glucuronide Conjugate Of A Hydroxylated Derivative) beta-glucuronidase (STG_M3_GLCAASE)
   H2O + Sitagliptin M3 (Ether Glucuronide Conjugate Of A Hydroxylated Derivative) → D-glucuronate + Sitagliptin  (cytosol)
   Genes: 1169376.3.1931_56.peg

159. Sitagliptin M4 (N-Carbomyl Glucuronide Conjugate) beta-glucuronidase (STG_M4_GLCAASE)
   H2O + H+ + Sitagliptin M4 (N-Carbomyl Glucuronide Conjugate) → CO2 + D-glucuronate + Sitagliptin  (cytosol)
   Genes: 1169376.3.1931_56.peg

160. S-4-Hydroxywarfarin Glucuronate beta-glucuronidase (S_4OH_WARF_GLC_GLCAASE)
   S-4-Hydroxywarfarin Glucuronate + H2O → S-4-Hydroxywarfarin + D-glucuronate + 2 H+  (cytosol)
   Genes: 1169376.3.1931_56.peg

161. S-6-Hydroxywarfarin Glucuronate beta-glucuronidase (S_6OH_WARF_GLC_GLCAASE)
   S-6-Hydroxywarfarin Glucuronate + H2O → S-6-Hydroxywarfarin + D-glucuronate + 2 H+  (cytosol)
   Genes: 1169376.3.1931_56.peg

162. N-(2-Methyl-3-Chlorophenyl)-Anthranilic Acid beta-glucuronidase (TAT_GLCAASE)
   H2O + N-(2-Methyl-3-Chlorophenyl)-Anthranilic Acid → D-glucuronate + H+ + Tolfenamic Acid  (cytosol)
   Genes: 1169376.3.1931_56.peg

163. Troglitazone Glucuronide beta-glucuronidase (TGZ_GLC_GLCAASE)
   H2O + Troglitazone Glucuronide → D-glucuronate + Troglitazone  (cytosol)
   Genes: 1169376.3.1931_56.peg

164. NAD(P) transhydrogenase, periplasmatic (THD2pp), EC 1.6.1.1
   2 H+ [periplasm] + NADH [cytosol] + NADP+ [cytosol] → 2 H+ [cytosol] + NAD+ [cytosol] + NADPH [cytosol]

165. N-(2-Hydroxymethyl-3-Chlorophenyl)-Anthranilic Acid beta-glucuronidase (TLF_A_M1_GLCAASE)
   H2O + N-(2-Hydroxymethyl-3-Chlorophenyl)-Anthranilic Acid → D-glucuronate + H+ + Tolfenamic Acid 2  (cytosol)
   Genes: 1169376.3.1931_56.peg

166. N-(2-Hydroxymethyl-3-Chloro-4-Hydroxyphenyl)-Anthranilic Acid beta-glucuronidase (TLF_A_M2_GLCAASE)
   H2O + N-(2-Hydroxymethyl-3-Chloro-4-Hydroxyphenyl)-Anthranilic Acid → D-glucuronate + H+ + Tolfenamic Acid 2A  (cytosol)
   Genes: 1169376.3.1931_56.peg

167. N-(2-Formyl-3-Chlorophenyl) Anthranilic Acid beta-glucuronidase (TLF_A_M3_GLCAASE)
   H2O + N-(2-Formyl-3-Chlorophenyl) Anthranilic Acid → D-glucuronate + H+ + Tolfenamic Acid 3  (cytosol)
   Genes: 1169376.3.1931_56.peg

168. Tolfenamic Acid M4A beta-glucuronidase (TLF_A_M4A_GLCAASE)
   H2O + Tolfenamic Acid M4A → D-glucuronate + H+ + Tolfenamic Acid 1A  (cytosol)
   Genes: 1169376.3.1931_56.peg

169. N-(2-Methyl-3- Chloro-4-Hydroxyphenyl)-Anthranilic Acid beta-glucuronidase (TLF_A_M4_GLCAASE)
   H2O + N-(2-Methyl-3- Chloro-4-Hydroxyphenyl)-Anthranilic Acid → D-glucuronate + H+ + Tolfenamic Acid 1A  (cytosol)
   Genes: 1169376.3.1931_56.peg

170. Tolfenamic Acid M5A beta-glucuronidase (TLF_A_M5A_GLCAASE)
   H2O + Tolfenamic Acid M5A → D-glucuronate + Tolfenamic Acid 1B  (cytosol)
   Genes: 1169376.3.1931_56.peg

171. Tolfenamic Acid M5B beta-glucuronidase (TLF_A_M5B_GLCAASE)
   H2O + Tolfenamic Acid M5B → D-glucuronate + N-(2-Methyl-3-Chloro-5-Hydroxyphenyl)-Anthranilic Acid  (cytosol)
   Genes: 1169376.3.1931_56.peg

172. N-(2-Methyl-3-Chloro-5-Hydroxyphenyl)-Anthranilic Acid beta-glucuronidase (TLF_A_M5_GLCAASE)
   H2O + N-(2-Methyl-3-Chloro-5-Hydroxyphenyl)-Anthranilic Acid → D-glucuronate + H+ + Tolfenamic Acid 1B  (cytosol)
   Genes: 1169376.3.1931_56.peg

173. N-(2-Carboxy-3-Chlorophenyl)-Anthranilic Acid beta-glucuronidase (TLF_A_M6_GLCAASE)
   H2O + N-(2-Carboxy-3-Chlorophenyl)-Anthranilic Acid → D-glucuronate + H+ + Tolfenamic Acid 4  (cytosol)
   Genes: 1169376.3.1931_56.peg

174. N-(2-Methyl-3-Chloro-4-Metoxyphenyl)-Anthranilic Acid beta-glucuronidase (TLF_A_M9_GLCAASE)
   H2O + N-(2-Methyl-3-Chloro-4-Metoxyphenyl)-Anthranilic Acid → D-glucuronate + H+ + Tolfenamic Acid 1X  (cytosol)
   Genes: 1169376.3.1931_56.peg

175. Telmisartan Glucuronide beta-glucuronidase (TLMS_GLC_GLCAASE)
   H2O + Telmisartan Glucuronide → D-glucuronate + H+ + Telmisartan  (cytosol)
   Genes: 1169376.3.1931_56.peg

176. Tolcapone N-Acetyl Amino Glucuronide beta-glucuronidase (TOLCP_AC_GLC_GLCAASE)
   H2O + Tolcapone N-Acetyl Amino Glucuronide → D-glucuronate + Tolcapone N-Acetyl Amino Metabolite  (cytosol)
   Genes: 1169376.3.1931_56.peg

177. Tolcapone Amine Glucuronide beta-glucuronidase (TOLCP_AM_GLC_GLCAASE)
   H2O + Tolcapone Amine Glucuronide → D-glucuronate + Tolcapone Amine Derivative  (cytosol)
   Genes: 1169376.3.1931_56.peg

178. Tolcapone 3-Beta-D-Glucuronide beta-glucuronidase (TOLCP_GLC_GLCAASE)
   H2O + Tolcapone 3-Beta-D-Glucuronide → D-glucuronate + Tolcapone  (cytosol)
   Genes: 1169376.3.1931_56.peg

179. Tempol 1-O-Glucuronide And 4-O-Glucoside beta-glucuronidase (TPNO_1GLC_4G_GLCAASE)
   H2O + Tempol 1-O-Glucuronide And 4-O-Glucoside → D-glucuronate + H+ + Tempol 4-O-Glucoside  (cytosol)
   Genes: 1169376.3.1931_56.peg

180. Tempol 4-O-Glucuronide beta-glucuronidase (TPNO_4GLC_GLCAASE)
   H2O + Tempol 4-O-Glucuronide → D-glucuronate + H+ + Tempol Hydroxylamine  (cytosol)
   Genes: 1169376.3.1931_56.peg

181. thiomethyl-sulphoxide-acetaminophen-glucuronide beta-glucuronidase (TSACMGLUC_GLCAASE)
   H2O + thiomethyl-sulphoxide-acetaminophen-glucuronide → D-glucuronate + thiomethyl-sulphoxide-conjugate-acetaminophen  (cytosol)
   Genes: 1169376.3.1931_56.peg

182. Eltrombopag M3 (Glucuronide Conjugate) beta-glucuronidase (ELTR_M3_GLCAASE)
   2 S-Adenosyl-L-homocysteine + Eltrombopag M3 (Glucuronide Conjugate) + 4 H+ + 2 NADH → 2 S-Adenosyl-L-methionine + D-glucuronate + 2 NAD+ + Sb-611855 (Intermediate Of M3)  (cytosol)
   Genes: 1169376.3.1931_56.peg

183. glucuronide-conjugate of 3-methoxy-acetaminophen beta-glucuronidase (GLC3MEACP_GLCAASE)
   S-Adenosyl-L-methionine + glucuronide-conjugate of 3-methoxy-acetaminophen + H2O → 3-methoxy-acetaminophen + S-Adenosyl-L-homocysteine + D-glucuronate + H+  (cytosol)
   Genes: 1169376.3.1931_56.peg